SRR9219868.asm1 (Gibbons-Lab/2021_microbiome_course_data): Glycine and Serine Metabolism
Organism: an organism or community that the file does not name
17 reactions and 30 genes.
The model file names no subsystems; reactions are grouped by the subsystem or pathway that their identifiers have in BiGG, VMH, KEGG or MetaCyc, so a group may be only a fragment of its pathway.

reaction | equation | compartment | EC | gene rule | PMID
4HTHRA: 4-hydroxy-L-threonine aldolase | 4-Hydroxy-L-threonine <=> Glycolaldehyde + Glycine | cytosol | - | k141_139_6 | -
GHMT2r: Glycine hydroxymethyltransferase, reversible | L-Serine + 5,6,7,8-Tetrahydrofolate <=> Glycine + H2O + 5,10-Methylenetetrahydrofolate | cytosol | 2.1.2.1 | k141_213_84 or k141_280_32 | -
GLYAT: Glycine C-acetyltransferase | Acetyl-CoA + Glycine <=> L-2-Amino-3-oxobutanoate + Coenzyme A | cytosol | 2.3.1.29, 2.3.1.37 | k141_273_46 | -
AHGDx: (S)-alpha-hydroxyglutarate dehydrogenase | (S)-2-Hydroxyglutarate + Nicotinamide adenine dinucleotide <=> 2-Oxoglutarate + H+ + Nicotinamide adenine dinucleotide - reduced | cytosol | 1.1.1.272, 1.1.1.399 | k141_101_14 | -
DSERDHr: D-serine dehydrogenase | Nicotinamide adenine dinucleotide phosphate + D-Serine <=> 2-Aminomalonate semialdehyde + H+ + Nicotinamide adenine dinucleotide phosphate - reduced | cytosol | - | k141_222_36 | -
LSERDHr: L-serine dehydrogenase | Nicotinamide adenine dinucleotide phosphate + L-Serine <=> 2-Aminomalonate semialdehyde + H+ + Nicotinamide adenine dinucleotide phosphate - reduced | cytosol | 1.1.1.276 | k141_222_36 | -
GLYCK2: Glycerate kinase | ATP + (R)-Glycerate => D-Glycerate 2-phosphate + ADP + H+ | cytosol | 2.7.1.165, 2.7.1.31 | k141_246_1 or k141_60_122 or k141_84_26 | -
HSDxi: Homoserine dehydrogenase  NADH   irreversible | L-Aspartate 4-semialdehyde + H+ + Nicotinamide adenine dinucleotide - reduced => L-Homoserine + Nicotinamide adenine dinucleotide | cytosol | 1.1.1.3 | k141_6_44 | -
PGCD: Phosphoglycerate dehydrogenase | 3-Phospho-D-glycerate + Nicotinamide adenine dinucleotide => 3-Phosphohydroxypyruvate + H+ + Nicotinamide adenine dinucleotide - reduced | cytosol | 1.1.1.95 | k141_101_14 or k141_108_17 or k141_274_62 or (k141_101_14 and k141_86_9) | -
PSERT: Phosphoserine transaminase | 3-Phosphohydroxypyruvate + L-Glutamate => 2-Oxoglutarate + O-Phospho-L-serine | cytosol | 2.6.1.52 | k141_49_2 | -
PSP_L: Phosphoserine phosphatase (L-serine) | H2O + O-Phospho-L-serine => Phosphate + L-Serine | cytosol | 3.1.3.3 | k141_125_24 or k141_195_56 | -
SERD_L: L-serine deaminase | L-Serine => Ammonium + Pyruvate | cytosol | 4.3.1.15, 4.3.1.17, 4.3.1.19 | k141_110_8 or k141_197_2 or k141_274_79 or k141_84_17 or k141_84_22 or k141_86_121 or (k141_274_79 and k141_86_121) | -
PSP_Lpp: Phospho-L-serine phosphatase (periplasmic) | H2O + O-Phospho-L-serine => Phosphate + L-Serine | periplasm | 3.1.3.3 | k141_149_35 or k141_71_17 | -
SARCOX: Sarcosine oxidase | H2O + O2 + Sarcosine => Formaldehyde + Glycine + Hydrogen peroxide | cytosol | 1.5.3.1 | k141_171_21 or k141_213_87 | -
SERD_D: D-serine deaminase | D-Serine => Ammonium + Pyruvate | cytosol | 4.3.1.18 | k141_158_10 or k141_86_121 | -
SHGO: S-2-hydroxyglutarate oxidase | (S)-2-Hydroxyglutarate + O2 => 2-Oxoglutarate + Hydrogen peroxide | cytosol | - | k141_60_3 | -
THRD: L-threonine dehydrogenase | Nicotinamide adenine dinucleotide + L-Threonine => L-2-Amino-3-oxobutanoate + H+ + Nicotinamide adenine dinucleotide - reduced | cytosol | 1.1.1.103 | k141_228_11 or k141_273_47 | -